Halomonas_elongata_ModelV4 (EnuhBlaise/Halomonas-elongata-Genome-Scale-Model): Aromatic Acid Breakdown
Organism: Halomonas elongata
3 reactions and 5 genes.
The model file names no subsystems; reactions are grouped by the subsystem or pathway that their identifiers have in BiGG, VMH, KEGG or MetaCyc, so a group may be only a fragment of its pathway.

- H+ [periplasm] + 3 Hydroxyphenylacetic acid [periplasm] → H+ [cytosol] + 3 Hydroxyphenylacetic acid [cytosol]. HPA permease, encoded by fig_6666666_879901_peg_3533.
- H+ + NADH + O2 + 3 Hydroxyphenylacetic acid → H2O + NAD+ + 3-4-Dihydroxyphenylacetate in the cytosol. HPA monooxygenase (EC 1.14.14.9), encoded by fig_6666666_879901_peg_3047 and fig_6666666_879901_peg_3191.
- Phenylacetic acid [extracellular space] ⇌ Phenylacetic acid [periplasm]. Phenylacetic acid transport via outer membrane porin, encoded by fig_6666666_879901_peg_1602 or fig_6666666_879901_peg_2962.

Genes: fig_6666666_879901_peg_3533, fig_6666666_879901_peg_3047, fig_6666666_879901_peg_3191, fig_6666666_879901_peg_1602, fig_6666666_879901_peg_2962